One subsystem of Path2Models BMID000000142389, a genome-scale metabolic model of Arthrospira platensis (strain NIES-39 / IAM M-135): 21 reactions and 33 genes.
The model assigns no subsystems; reactions are grouped by the KEGG pathway of their KEGG reaction, so a group may be only a fragment of its pathway. Arrows are two-way because the pipeline did not curate directions.

1. D-fructose-1,6-bisphosphate D-glyceraldehyde-3-phosphate-lyase (glycerone-phosphate-forming), EC 4.1.2.13
   D-fructofuranose 1,6-bisphosphate(4-) ⇌ D-glyceraldehyde 3-phosphate + glycerone phosphate  (intracellular)
   Genes: NIES39_L02470
   KEGG R01068, R01070

2. ATP:D-fructose-6-phosphate 1-phosphotransferase, EC 2.7.1.11
   H(+) + D-fructofuranose 1,6-bisphosphate(4-) + ADP ⇌ ATP + beta-D-fructofuranose 6-phosphate(2-)  (intracellular)
   Genes: NIES39_D03430 or NIES39_M02720 or NIES39_A01860 or NIES39_E02020
   KEGG R00756, R04779

3. D-Fructose-1,6-bisphosphate 1-phosphohydrolase, EC 3.1.3.11
   H2O + D-fructofuranose 1,6-bisphosphate(4-) ⇌ beta-D-fructofuranose 6-phosphate(2-) + phosphate  (intracellular)
   Genes: NIES39_A01860 or NIES39_E02020 or NIES39_D03430 or NIES39_M02720
   KEGG R00762, R04780

4. (S)-malate:NAD+ oxidoreductase, EC 1.1.1.299, 1.1.1.37, 1.1.1.38
   H(+) + NADH(2-) + oxaloacetate ⇌ NAD(+) + (S)-malate  (intracellular)
   Genes: NIES39_M01090
   KEGG R00342

5. 3-Phospho-D-glycerate:NAD+ 2-oxidoreductase, EC 1.1.1.95
   H(+) + NADH(2-) + 3-phospho-hydroxypyruvate ⇌ 3-phospho-D-glycerate + NAD(+)  (intracellular)
   Genes: NIES39_K02580
   KEGG R01513

6. 2-Phospho-D-glycerate 2,3-phosphomutase, EC 5.4.2.1, 5.4.2.4
   3-phospho-D-glycerate ⇌ 2-phospho-D-glycerate  (intracellular)
   Genes: NIES39_B01040 or NIES39_C00710
   KEGG R01518

7. 2-phospho-D-glycerate hydro-lyase (phosphoenolpyruvate-forming), EC 4.2.1.11
   H2O + phosphoenolpyruvate ⇌ 2-phospho-D-glycerate  (intracellular)
   Genes: NIES39_D07330
   KEGG R00658

8. S-(hydroxymethyl)glutathione dehydrogenase, EC 1.-.-.-, 1.1.1.284
   H(+) + NADH(2-) + S-formylglutathionate(1-) ⇌ S-(hydroxymethyl)glutathione(1-) + NAD(+)  (intracellular)
   Genes: NIES39_M02460
   KEGG R06983

9. acetyl-CoA:phosphate acetyltransferase, EC 2.3.1.8
   CoA + acetyl phosphate(2-) ⇌ acetyl-CoA(4-) + phosphate  (intracellular)
   Genes: NIES39_Q00600
   KEGG R00230

10. Acetate:CoA ligase (AMP-forming), EC 6.2.1.1
   diphosphate(3-) + AMP + acetyl-CoA(4-) ⇌ CoA + acetate + ATP  (intracellular)
   Genes: NIES39_J05970
   KEGG R00235

11. ATP:acetate phosphotransferase, EC 2.7.2.1, 2.7.2.15
   acetyl phosphate(2-) + ADP ⇌ acetate + ATP  (intracellular)
   Genes: NIES39_L03090
   KEGG R00315

12. pyruvate:ferredoxin 2-oxidoreductase (CoA-acetylating), EC 1.2.7.-, 1.2.7.1
   H(+) + CO(2) + reduced ferredoxin + acetyl-CoA(4-) ⇌ CoA + oxidized ferredoxin + pyruvate  (intracellular)
   Genes: NIES39_A04130 or NIES39_B00640 or NIES39_C03380 or NIES39_L03130 or NIES39_Q01040 or NIES39_L04090
   KEGG R01196

13. ATP:pyruvate,water phosphotransferase, EC 2.7.9.2
   H2O + pyruvate + ATP ⇌ 2 H(+) + AMP + phosphoenolpyruvate + phosphate  (intracellular)
   Genes: NIES39_C03240 or NIES39_Q00650 or NIES39_M02310 or NIES39_P00240
   KEGG R00199

14. phosphate:oxaloacetate carboxy-lyase (adding phosphate;phosphoenolpyruvate-forming), EC 4.1.1.31
   H(+) + oxaloacetate + phosphate ⇌ CO(2) + H2O + phosphoenolpyruvate  (intracellular)
   Genes: NIES39_Q02830 or NIES39_D04240
   KEGG R00345

15. Hydrogen:Coenzyme F420 oxidoreductase, EC 1.12.98.1
   H(+) + reduced coenzyme F420 ⇌ H(+) + coenzyme gamma-F420-2(4-) + H2  (intracellular)
   Genes: NIES39_B00910
   KEGG R03025

16. Coenzyme B:coenzyme M:methanophenazine oxidoreductase, EC 1.8.98.1
   methanophenazine + coenzyme M + Coenzyme B ⇌ CoM-S-S-CoB(4-) + dihydromethanophenazine  (intracellular)
   Genes: NIES39_Q02300
   KEGG R04540

17. (R)-2-phospho-3-sulfolactate phosphohydrolase, EC 3.1.3.71
   (2R)-2-O-phosphonato-3-sulfonatolactate(4-) + H2O ⇌ (R)-3-sulfolactate + phosphate  (intracellular)
   Genes: NIES39_A04870
   KEGG R05789

18. 4-hydroxyphenylpyruvate:5-amino-6-(D-ribitylamino)uracil 4-hydroxybenzyltransferase, EC 2.5.1.77
   3 H(+) + NH4(+) + 7,8-didemethyl-8-hydroxy-5-deazariboflavin + oxalate(2-) + 2 5'-deoxyadenosine + 2 L-methionine zwitterion ⇌ H(+) + 3-(4-hydroxyphenyl)pyruvate + 2 S-adenosyl-L-methionine + H2O + 5-amino-6-(D-ribitylamino)uracil  (intracellular)
   Genes: NIES39_K03090 or NIES39_L02990
   KEGG R09396

19. 5,10-Methylenetetrahydrofolate:glycine hydroxymethyltransferase, EC 2.1.2.1
   (6R)-5,10-methylenetetrahydrofolate + H2O + glycine ⇌ L-serine + (6S)-5,6,7,8-tetrahydrofolate  (intracellular)
   Genes: NIES39_L06330 or NIES39_R00160
   KEGG R00945

20. 5,10-methylenetetrahydromethanopterin:glycine hydroxymethyltransferase, EC 2.1.2.-, 2.1.2.1
   H2O + glycine + 5,10-methylenetetrahydromethanopterin(3-) ⇌ L-serine + 5,6,7,8-tetrahydromethanopterin(3-)  (intracellular)
   Genes: NIES39_L06330
   KEGG R09099

21. L-Serine:glyoxylate aminotransferase, EC 2.6.1.45
   L-serine + glyoxylate ⇌ glycine + 3-hydroxypyruvate  (intracellular)
   Genes: NIES39_L06330
   KEGG R00588

Subsystem: Methane metabolism